One subsystem of AGORA2 Staphylococcus epidermidis NIH04003, a genome-scale metabolic model of Staphylococcus epidermidis NIH04003, version 2.01: 4 reactions and 4 genes.

1. Dimethylallyltranstransferase, EC 2.5.1.1
   Dimethylallyl diphosphate + Isopentenyl diphosphate → Geranyl diphosphate + Diphosphate  (cytosol)
   Genes: unknown genes and HMPREF1387_RS07195 and unknown gene

2. Geranyltranstransferase, EC 2.5.1.10
   Geranyl diphosphate + Isopentenyl diphosphate → Farnesyl diphosphate + Diphosphate  (cytosol)
   Genes: unknown genes and HMPREF1387_RS07195 and unknown gene) or HMPREF1387_RS07195

3. Farnesyltranstransferase, EC 2.5.1.29
   Farnesyl diphosphate + Isopentenyl diphosphate → 2-trans,6-trans,10-trans-geranylgeranyl diphosphate(3-) + Diphosphate  (cytosol)
   Genes: HMPREF1387_RS07400 or HMPREF1387_RS07390

4. Farnesyltranstransferase (Trans, Trans, Cis-Geranylgeranyl Diphosphate-Generating), EC 2.5.1.-
   Farnesyl diphosphate + Isopentenyl diphosphate → Diphosphate + trans,trans,cis-Geranylgeranyl diphosphate  (cytosol)
   Genes: HMPREF1387_RS08410

Genes: HMPREF1387_RS07195, HMPREF1387_RS07400, HMPREF1387_RS07390, HMPREF1387_RS08410

Subsystem: Cholesterol metabolism